Pyrimidine catabolism in Staphylococcus aureus M0192
Subsystem of AGORA2 Staphylococcus aureus M0192, a genome-scale metabolic model of Staphylococcus aureus M0192, version 2.01. It holds 10 reactions and 4 genes.

1. DCMP Deaminase (DCMPDA), EC 3.5.4.12
   dCMP + H2O + H+ <-> dUMP + Ammonium  (cytosol)
   Genes: SWW_RS11360

2. 5-Nucleotidase (dUMP) (NTD1), EC 3.1.3.5, 3.1.3.89
   dUMP + H2O -> Deoxyuridine + phosphate  (cytosol)
   Genes: SWW_RS17070

3. 5-Nucleotidase (UMP) (NTD2), EC 3.1.3.5
   H2O + UMP -> phosphate + Uridine  (cytosol)
   Genes: SWW_RS17070

4. Pyrimidine-Nucleoside Phosphorylase (Uracil) (PYNP2r), EC 2.4.2.2, 2.4.2.3
   phosphate + Uridine <-> alpha-D-Ribose 1-phosphate + uracil  (cytosol)
   Genes: SWW_RS14120

5. pyrimidine nucleoside phosphorylase cytosine (PYNP1r), EC 2.4.2.2
   cytosine + alpha-D-Ribose 1-phosphate <-> Cytidine + phosphate  (cytosol)
   Genes: SWW_RS14120

6. Cytidine Deaminase (CYTD), EC 3.5.4.5
   Cytidine + H2O + H+ -> Ammonium + Uridine  (cytosol)
   Genes: SWW_RS11260

7. 5-Nucleotidase (dCMP) (NTD3), EC 3.1.3.5, 3.1.3.89
   dCMP + H2O -> Deoxycytidine + phosphate  (cytosol)
   Genes: SWW_RS17070

8. Deoxycytidine Deaminase (DCYTD), EC 3.5.4.5
   Deoxycytidine + H2O + H+ -> Deoxyuridine + Ammonium  (cytosol)
   Genes: SWW_RS11260

9. 5-Nucleotidase (CMP) (NTD4), EC 3.1.3.5, 3.1.3.91
   CMP + H2O -> Cytidine + phosphate  (cytosol)
   Genes: SWW_RS17070

10. 5-Nucleotidase (dTMP) (NTD5), EC 3.1.3.35, 3.1.3.5, 3.1.3.89
   dTMP + H2O -> phosphate + Thymidine  (cytosol)
   Genes: SWW_RS17070